One subsystem of bin_023 (David-Lee86/min-com-choc), a genome-scale metabolic model of an organism or community that the file does not name: 3 reactions and 3 genes.

1. PHGPX
   2 glutathione + a hydroperoxy-fatty-acyl-[lipid] → glutathione disulfide + a hydroxy-fatty-acyl-[lipid] + H2O  (cytosol)

2. glutathione:NADP+ oxidoreductase
   glutathione disulfide + NADPH + H+ → 2 glutathione + NADP+  (cytosol)
   Genes: (bin_023_contig79_1481_1918_+) or (bin_023_contig79_2246_2833_+)

3. Glutathione:hydrogen-peroxide oxidoreductase
   2 glutathione + hydrogen peroxide → glutathione disulfide + 2 H2O  (cytosol)
   Genes: bin_023_contig16_38537_39088_-

Subsystem: glutathione-peroxide redox reactions